Pathway: Carotenoid biosynthesis - Halodesulfurarchaeum formicicum HSR6
KEGG pathway hhsr00906
Organism: Halodesulfurarchaeum formicicum HSR6 (Prokaryotes > Archaea > Methanobacteriota > Halodesulfurarchaeum)
Derived from the reference map by orthology, which does not show that the pathway is active here.
Class: Metabolism > Metabolism of terpenoids and polyketides

Bacterioruberin biosynthesis, archaea, lycopene => bacterioruberin (module M01041, complete in this genome)
Step 1: Lycopene => Dihydroisopentenyldehydrorhodopin. Dimethylallyl diphosphate + Lycopene + H2O <=> Dihydroisopentenyldehydrorhodopin + Diphosphate (R12285, EC 2.5.1.150). Catalysed by lycopene elongase/hydratase (dihydrobisanhydrobacterioruberin-forming): ubiA (HSR6_0307).
Step 2: Dihydroisopentenyldehydrorhodopin => Isopentenyldehydrorhodopin. Dihydroisopentenyldehydrorhodopin + Acceptor <=> Isopentenyldehydrorhodopin + Reduced acceptor (R12708, EC 1.3.99.37). Catalysed by 1-hydroxy-2-isopentenylcarotenoid 3,4-desaturase: crtI (HSR6_0308).
Step 3: Isopentenyldehydrorhodopin => Dihydrobisanhydrobacterioruberin. Dimethylallyl diphosphate + Isopentenyldehydrorhodopin + H2O <=> Dihydrobisanhydrobacterioruberin + Diphosphate (R12286, EC 2.5.1.150). Catalysed by lycopene elongase/hydratase (dihydrobisanhydrobacterioruberin-forming): ubiA.
Step 4: Dihydrobisanhydrobacterioruberin => Bisanhydrobacterioruberin. Dihydrobisanhydrobacterioruberin + Acceptor <=> Bisanhydrobacterioruberin + Reduced acceptor (R12709, EC 1.3.99.37). Catalysed by 1-hydroxy-2-isopentenylcarotenoid 3,4-desaturase: crtI.
Step 5: Bisanhydrobacterioruberin => Monoanhydrobacterioruberin. Monoanhydrobacterioruberin <=> Bisanhydrobacterioruberin + H2O (R12712, EC 4.2.1.161). Catalysed by bisanhydrobacterioruberin hydratase: HSR6_0306.
Step 6: Monoanhydrobacterioruberin => Bacterioruberin. Bacterioruberin <=> Monoanhydrobacterioruberin + H2O (R12711, EC 4.2.1.161). Catalysed by bisanhydrobacterioruberin hydratase: HSR6_0306.

Further reactions
* Geranylgeranyl diphosphate => Prephytoene diphosphate. 2 Geranylgeranyl diphosphate <=> Diphosphate + Prephytoene diphosphate (R02065, EC 2.5.1.32). Catalysed by 15-cis-phytoene synthase: crtB (HSR6_0305).
* Prephytoene diphosphate => 15-cis-Phytoene. Prephytoene diphosphate <=> Diphosphate + 15-cis-Phytoene (R04218, EC 2.5.1.32). Catalysed by 15-cis-phytoene synthase: crtB.
* Prephytoene diphosphate => 15-cis-Phytoene. Prephytoene diphosphate <=> all-trans-Phytoene + Diphosphate (R07270, EC 2.5.1.32). Catalysed by 15-cis-phytoene synthase: crtB.

Modules complete in this genome
* Bacterioruberin biosynthesis, archaea, lycopene => bacterioruberin (M01041)
